One subsystem of AGORA2 Escherichia coli O157 H7 str H093800014, a genome-scale metabolic model of Escherichia coli O157 H7 str H093800014, version 2.01: 24 reactions and 19 genes.

- chorismate + L-glutamine => 4-amino-4-deoxychorismate + L-glutamate in the cytosol. 4-amino-4-deoxychorismate synthase (EC 2.6.1.85), encoded by 1240385.3.2542_22.peg or 1240385.3.325_21.peg.
- 4-amino-4-deoxychorismate => 4-Aminobenzoate + H+ + Pyruvate in the cytosol. 4-aminobenzoate synthase (EC 4.1.3.38), encoded by 1240385.3.3639.peg.
- 2-Amino-4-hydroxy-6-hydroxymethyl-7,8-dihydropteridine + 4-Aminobenzoate => Dihydropteroate + H2O in the cytosol. dihydropteroate synthase (EC 2.5.1.15), encoded by QZ19_RS15060.
- ATP + Dihydropteroate + L-glutamate => ADP + 7,8-Dihydrofolate + H+ + phosphate in the cytosol. dihydrofolate synthase (EC 6.3.2.12), encoded by 1240385.3.1443_11_19.peg.
- 7,8-Dihydrofolate + NADP+ <=> Folate + NADPH in the cytosol. dihydrofolate reductase (EC 1.5.1.3), encoded by QZ19_RS21635 or QZ19_RS00760.
- 7,8-Dihydrofolate + H+ + NADPH <=> NADP+ + 5,6,7,8-Tetrahydrofolate in the cytosol. Dihydrofolate Reductase (EC 1.5.1.3), encoded by 1240385.3.144_12.peg.
- ATP + L-glutamate + 5,6,7,8-Tetrahydrofolate => ADP + H+ + phosphate + Tetrahydrofolyl-[Glu](2) in the cytosol. TetrahydrofolateL-glutamate gamma-ligase (ADP-forming) (EC 6.3.2.17), encoded by 1240385.3.1443_11_19.peg.
- 2-Amino-4-hydroxy-6-hydroxymethyl-7,8-dihydropteridine diphosphate + 4-Aminobenzoate => Dihydropteroate + Diphosphate in the cytosol. dihydropteroate synthase (EC 2.5.1.15), encoded by 1240385.3.3036.peg.
- 10-Formyltetrahydrofolate + ATP + 4 L-glutamate => 10-formyltetrahydrofolate-[Glu](5) + ADP + 3 H2O + H+ + phosphate in the cytosol. Folylpolyglutamate Synthetase (10Fthf) (EC 6.3.2.17), encoded by QZ19_RS07050 and QZ19_RS07050.
- 7,8-dihydroneopterin 3-triphosphate(4-) + 3 H2O => Dihydroneopterin + 2 H+ + 3 phosphate in the cytosol. alkaline phosphatase (Dihydroneopterin) (EC 3.1.3.1), encoded by QZ19_RS04900.
- Dihydroneopterin => 2-Amino-4-hydroxy-6-hydroxymethyl-7,8-dihydropteridine + glycolaldehyde in the cytosol. dihydroneopterin aldolase (EC 4.1.2.25), encoded by 1240385.3.3431_7.peg.
- 2-Amino-4-hydroxy-6-hydroxymethyl-7,8-dihydropteridine + ATP => 2-Amino-4-hydroxy-6-hydroxymethyl-7,8-dihydropteridine diphosphate + AMP + H+ in the cytosol. 2-amino-4-hydroxy-6-hydroxymethyldihydropteridine diphosphokinase (EC 2.7.6.3), encoded by 1240385.3.241.peg.
- meso-2,6-Diaminoheptanedioate + H2O + NADP+ <=> H+ + L-2-Amino-6-oxopimelate + NADPH + Ammonium in the cytosol. Meso-diaminopimelate D-dehydrogenase (EC 1.4.1.16), encoded by 1240385.3.1337.peg.
- 7,8-dihydroneopterin 3-triphosphate(4-) + H2O => Dihydroneopterin monophosphate + H+ + Diphosphate in the cytosol. Dihydroneopterin triphosphate pyrophosphatase (EC 3.6.1.-), no gene assigned.
- Dihydroneopterin monophosphate + H2O => Dihydroneopterin + phosphate in the cytosol. Dihydroneopterin monophosphate dephosphorylase (EC 3.6.1.-), no gene assigned.
- 5-formyltetrahydrofolate(2-) + ATP => ADP + 5,10-Methenyltetrahydrofolate + phosphate in the cytosol. 5-Formethyltetrahydrofolate Cyclo-Ligase (EC 6.3.3.2), encoded by QZ19_RS18870.
- H2O + 5,10-Methenyltetrahydrofolate <=> 10-Formyltetrahydrofolate + H+ in the cytosol. Methenyltetrahydrofolate Cyclohydrolase (EC 3.5.4.9), encoded by QZ19_RS22285 and QZ19_RS22285.
- 10-Formyltetrahydrofolate + H2O => Formate + H+ + 5,6,7,8-Tetrahydrofolate in the cytosol. formyltetrahydrofolate deformylase (EC 3.5.1.10), encoded by QZ19_RS19840.
- 5,10-Methylenetetrahydrofolate + NADP+ <=> 5,10-Methenyltetrahydrofolate + NADPH in the cytosol. Methylenetetrahydrofolate Dehydrogenase (NADP) (EC 1.5.1.5), encoded by QZ19_RS22285 and QZ19_RS22285.
- 5-Methyltetrahydrofolate + NADP+ <=> 2 H+ + 5,10-Methylenetetrahydrofolate + NADPH in the cytosol. methylenetetrahydrofolate reductase NADPH2 (EC 1.5.1.20), encoded by QZ19_RS22715.
- GTP + H2O => Formamidopyrimidine nucleoside triphosphate in the cytosol. GTP 7, 8-8, 9-Dihydrolase (EC 3.5.4.16), encoded by QZ19_RS07930.
- Formamidopyrimidine nucleoside triphosphate + H2O => 2,5-Diaminopyrimidine nucleoside triphosphate + Formate + H+ in the cytosol. Formamidopyrimidine Nucleoside Triphosphate 7, 8-8, 9-Dihydrolase (EC 3.5.4.16), encoded by QZ19_RS07930.
- 2,5-Diaminopyrimidine nucleoside triphosphate => 2,5-Diamino-6-(5-triphosphoryl-3,4-trihydroxy-2-oxopentyl)- amino-4-oxopyrimidine in the cytosol. GTP 7, 8-8, 9-Dihydrolase (EC 3.5.4.16), encoded by QZ19_RS07930.
- 7,8-dihydroneopterin 3-triphosphate(4-) + H2O => 2,5-Diamino-6-(5-triphosphoryl-3,4-trihydroxy-2-oxopentyl)- amino-4-oxopyrimidine in the cytosol. 2-Amino-4-Hydroxy-6- (Erythro-1, 2, 3-Trihydroxypropyl) Dihydropteridine Triphosphate 7, 8-8, 9-Dihydrolase (EC 3.5.4.16), encoded by QZ19_RS07930.

Subsystem: Folate metabolism